filtered-Reactions.tbl (DriesClose/Validation-PaRMMoSaHN): pyrimidine deoxyribonucleosides salvage
Organism: an organism or community that the file does not name
11 reactions and 3 genes.

1. ATP:adenosine 5'-phosphotransferase, EC 2.7.1.74
   ATP + Adenosine -> H+ + ADP + AMP  (cytosol)

2. ATP:thymidine 5'-phosphotransferase, EC 2.7.1.145, 2.7.1.21, 2.7.1.75
   ATP + Thymidine -> H+ + ADP + dTMP  (cytosol)
   Genes: EABAIN_03040

3. TMDSf, EC 2.1.1.45
   5-10-Methylenetetrahydrofolate + dUMP + FMNH2 <-> H+ + FMN + Tetrahydrofolate + dTMP  (cytosol)
   Genes: EABAIN_07955

4. ATP:deoxycitidine 5'-phosphotransferase, EC 2.7.1.74
   ATP + Deoxycytidine -> H+ + ADP + dCMP  (cytosol)

5. Cytidine aminohydrolase, EC 3.5.4.5, 3.5.4.14
   H2O + H+ + Cytidine -> NH3 + Uridine  (cytosol)
   Genes: EABAIN_07420

6. NTP:deoxycitidine 5'-phosphotransferase, EC 2.7.1.74
   Deoxycytidine + NTP -> H+ + dCMP + NDP  (cytosol)

7. Deoxycytidine aminohydrolase, EC 3.5.4.5, 3.5.4.14
   H2O + H+ + Deoxycytidine -> NH3 + Deoxyuridine  (cytosol)
   Genes: EABAIN_07420

8. ATP:deoxyuridine 5'-phosphotransferase, EC 2.7.1.145, 2.7.1.21, 2.7.1.75
   ATP + Deoxyuridine -> H+ + ADP + dUMP  (cytosol)
   Genes: EABAIN_03040

9. 5,10-Methylenetetrahydrofolate:dUMP C-methyltransferase, EC 2.1.1.45
   5-10-Methylenetetrahydrofolate + dUMP -> Dihydrofolate + dTMP  (cytosol)
   Genes: EABAIN_07955

10. 5'-deoxy-5-fluorocytidine aminohydrolase, EC 3.5.4.5, 3.5.4.14
   H2O + H+ + 5'-Deoxy-5-fluorocytidine -> NH3 + Doxifluridine  (cytosol)
   Genes: EABAIN_07420

11. ATP:5-fluorodeoxyuridine 5'-phosphotransferase, EC 2.7.1.145, 2.7.1.21, 2.7.1.75
   ATP + Floxuridine -> ADP + 5-Fluorodeoxyuridine monophosphate  (cytosol)
   Genes: EABAIN_03040

Genes: EABAIN_03040, EABAIN_07420, EABAIN_07955